2702.446 (emmamglass/bacterialvaginosis_interactions): Reactions with no subsystem
Organism: Gardnerella vaginalis
88 reactions and 40 genes.
The model names genes by KEGG entries, such as gak:X907_0578. These are probably homologs, not this organism's own genes.

1. ATP:adenylylsulfate 3'-phosphotransferase, EC 2.7.1.25
   Adenylylselenate + ATP ⇌ 3'-Phosphoadenylylselenate + ADP + H+  (cytosol)
   Genes: gak:X907_0578 or pmob:HG718_01310 or abq:ABAZ39_06030 or azt:TSH58p_03810 or rpe:RPE_1761

2. Atp:L-Selenomethione S-Adenosyltransferase, EC 2.5.1.6
   Selenomethionine + H2O + ATP ⇌ Se-Adenosylselenomethionine + Phosphate + PPi + H+  (cytosol)
   Genes: geq:CG018_04705 or gva:HMPREF0424_0913

3. Alpha-Amylase, Amy3, Putative / 1,4-Alpha-D-Glucan Glucanohydrolase, Putative, EC 3.2.1.1
   Starch ⇌ Dextrin  (cytosol)
   Genes: lfb:C1X05_08485 or gva:HMPREF0424_1294 or gva:HMPREF0424_0609

4. Os03g0599800 protein, EC 5.4.99.30
   UDP-L-arabinofuranose ⇌ UDP-L-arabinose  (cytosol)
   Genes: gva:HMPREF0424_1179 or lacy:A4V08_23345

5. Cyanoglycoside glucohydrolase, EC 3.2.1.21
   Cyanoglycoside + H2O ⇌ Cyanohydrin + D-Glucose  (cytosol)
   Genes: now:GBF35_11770 or noa:BKM31_32915

6. B-Galactosidase, EC 3.2.1.108, 3.2.1.23
   Galactose + D-Glucose → LACT + H2O  (cytosol)
   Genes: bbf:BBB_0459

7. O3-Acetyl-L-serine acetate-lyase (adding hydrogen sulfide), EC 2.5.1.47, 2.5.1.49
   H2S2O3 + O-Acetyl-L-serine + trdrd ⇌ Sulfite + L-Cysteine + Acetate + H+ + trdox  (cytosol)
   Genes: gva:HMPREF0424_0549 or gva:HMPREF0424_0640 or pfla:Pflav_073950

8. Citrate Oxaloacetate-Lyase (Forming Acetate From The Pro-S Carboxymethyl Group Of Citrate), EC 4.1.3.6
   Citrate ⇌ Acetate + Oxaloacetate  (cytosol)

9. Hydrogen Sulfide Nadp Oxidoreductase
   3 H2O + NADP + H2S ⇌ NADPH + 5 H+ + Sulfite  (cytosol)

10. Protein biosynthesis
   0.05 L-Histidine + 0.5 L-Alanine + 0.25 L-Arginine + 0.5 L-Asparagine + 0.5 L-Aspartate + 0.05 L-Cysteine + 0.25 L-Glutamine + 0.5 L-Glutamate + 0.5 Glycine + 0.5 L-Isoleucine + 0.5 L-Leucine + 0.5 L-Lysine + 0.25 L-Methionine + 0.5 L-Phenylalanine + 0.25 L-Proline + 0.5 L-Serine + 0.5 L-Threonine + 0.05 L-Tryptophan + 0.25 L-Tyrosine + 0.5 L-Valine + H2O + 20 ATP → Protein biosynthesis + 20 ADP + 20 Phosphate  (cytosol)

11. Biomass Reaction
   0.4 Protein biosynthesis + 0.15 RNA transcription + 0.05 DNA replication + 0.05 Lipid + 0.2 Cell Wall polymer + 0.2 Cofactor Pool + 20 H2O + 20 ATP → Biomass + 20 ADP + 20 Phosphate  (cytosol)

12. Pled, EC 2.7.7.65
   2 GTP ⇌ cdiGMP + 2 PPi + 2 H+  (cytosol)
   Genes: wsu:WS0344 or mbu:Mbur_1899 or cpaf:C6V80_04745 or bmx:BMS_2753 or pcay:FRD00_28285 or gba:J421_2715

13. N-Acetylmuramoyl-Ala amidohydrolase, EC 3.5.1.28
   N-Acetylmuramoyl-Ala + H2O ⇌ N-Acetyl-D-muramoate + L-Alanine  (cytosol)
   Genes: cth:Cthe_0605 or lagl:BEN83_03485 or aur:HMPREF9243_1865

14. aminopeptidase (ala-gln)
   L-ala-L-gln + H2O ⇌ L-Alanine + L-Glutamine  (cytosol)

15. aminopeptidase (met-ala)
   L-met-L-ala + H2O ⇌ L-Alanine + L-Methionine  (cytosol)

16. aminopeptidase (ala-leu)
   L-ala-L-leu + H2O ⇌ L-Alanine + L-Leucine  (cytosol)

17. aminopeptidase (ala-his)
   L-ala-L-his + H2O ⇌ L-Alanine + L-Histidine  (cytosol)

18. para-aminobenzoate synthetase component II
   L-Glutamine + Chorismate → Pyruvate + L-Glutamate + H+ + ABEE  (cytosol)

19. (S)-2-Acetolactate pyruvate-lyase (carboxylating), EC 2.2.1.6
   2-Hydroxyethyl-ThPP + Pyruvate ⇌ (2S)-2-hydroxy-2-methyl-3-oxobutanoate + TPP  (cytosol)
   Genes: gva:HMPREF0424_1043

20. (S)-2-Aceto-2-hydroxybutanoate pyruvate-lyase (carboxylating), EC 2.2.1.6
   2-Oxobutyrate + 2-Hydroxyethyl-ThPP ⇌ 2-Aceto-2-hydroxybutanoate + TPP  (cytosol)
   Genes: gva:HMPREF0424_1043

21. 2-Acetolactate pyruvate-lyase (carboxylating), EC 2.2.1.6
   Pyruvate + 2-Hydroxyethyl-ThPP ⇌ TPP + ALCTT  (cytosol)
   Genes: gva:HMPREF0424_1043

22. Pyruvate Oxidase (2)
   H2O + 1.5 O2 + Phosphate + Pyruvate + H+ ⇌ CO2 + 2 H2O2 + Acetylphosphate  (cytosol)

23. Ornithine Aminotransferase
   2,5-Diaminopentanoate + 2-Oxoglutarate ⇌ L-Glutamate + L-Glutamate5-semialdehyde  (cytosol)

24. Cofactor Pool
   0.005 Na+ + 0.005 Ca2+ + 0.005 Fe2+ + 0.005 BIOT + 0.005 PAN + 0.005 Pyridoxol + 0.005 Folate + 0.005 Nicotinamide + 0.005 ABEE + 0.005 Riboflavin + 0.005 Thiamin + 0.005 Co2+ + 0.005 Mn2+ + 0.005 Mg + 0.005 K+ + 0.005 Cl- + 0.005 Acetyl-CoA + 0.0005 CoA + 0.0005 FAD + 0.005 NAD + 0.005 NADH + 0.005 NADP + 0.005 NADPH + 0.005 ATP + 0.005 ADP + 0.5 Phosphate + 0.005 PPi + 0.005 GTP + 0.005 GDP → Cofactor Pool  (cytosol)

25. Fructokinase, EC 2.7.1.1, 2.7.1.4
   ATP + D-Fructose ⇌ ADP + H+ + D-fructose-6-phosphate  (cytosol)
   Genes: gva:HMPREF0424_0462

26. CTP:D-fructose-6-phosphate 1-phosphotransferase, EC 2.7.1.11
   CTP + D-fructose-6-phosphate ⇌ H+ + CDP + D-fructose-1,6-bisphosphate  (cytosol)

27. biotin carboxylase, EC 6.3.4.14
   ATP + H2CO3 + Holo-[carboxylase] ⇌ Carboxybiotin-carboxyl-carrier protein + ADP + Phosphate + H+  (cytosol)
   Genes: gva:HMPREF0424_1199

28. dTDPglucose 4-epimerase, EC 5.1.3.2
   dTDPglucose ⇌ dTDP-galactose  (cytosol)
   Genes: gva:HMPREF0424_1119

29. ATP:N-acetyl-D-glucosamine 1-phosphotransferase, EC 2.7.1.162
   ATP + N-Acetyl-beta-D-glucosamine ⇌ 2-acetamido-2-deoxy-1-O-phosphonato-alpha-D-glucopyranose + ADP + H+  (cytosol)
   Genes: mro:MROS_1678

30. Monocarboxylic acid amide amidohydrolase, EC 3.5.1.4
   Monocarboxylic acid amide + H2O ⇌ Carboxylic acid + NH3  (cytosol)
   Genes: lagg:B0E33_10030

31. tRNA-guanine:queuine tRNA-ribosyltransferase, EC 2.4.2.29
   Base Q + tRNA guanine ⇌ tRNA queuine + Guanine  (cytosol)
   Genes: gva:HMPREF0424_1343

32. R05617_c
   14 Farnesylfarnesylgeraniol + 37 1-4-Dihydroxy-2-naphthoate ⇌ 47 2dmmq7 + 27 CO2 + 14 PPi + 135 H+  (cytosol)
   Genes: gva:HMPREF0424_0615

33. CTP:tRNA cytidylyltransferase, EC 2.7.7.72
   tRNA with a 3' cytidine + CTP ⇌ tRNA with a 3' CC + PPi + H+  (cytosol)
   Genes: chu:CHU_2535

34. ATP:tRNA adenylyltransferase, EC 2.7.7.72
   tRNA with a 3' CC + ATP ⇌ tRNA with a 3' CCA end + PPi + H+  (cytosol)
   Genes: chu:CHU_2535

35. R08125, EC 3.5.-.-
   Fructoselysine 6-phosphate + H2O ⇌ L-Lysine + 6-O-phosphonato-alpha-D-glucopyranose  (cytosol)

36. Glucose 6-Phosphate Dehydrogenase (G6P-A), EC 1.1.1.49
   NADP + 6-O-phosphonato-alpha-D-glucopyranose ⇌ NADPH + H+ + 6-phospho-D-glucono-1-5-lactone  (cytosol)
   Genes: gva:HMPREF0424_0185

37. protoporphyrinogen oxidase anaerobic
   ProtoporphyrinogenIX ⇌ 6 H+ + Protoporphyrin  (cytosol)

38. Protoporphyrinogen oxidase, EC 1.3.3.4
   3 O2 + 6 H+ + ProtoporphyrinogenIX ⇌ 6 H2O + Protoporphyrin  (cytosol)

39. Peptidoglycan synthesis
   Undecaprenyl-diphospho-N-acetylmuramoyl-(N-acetylglucosamine)-L-alanyl-gamma-D-glutamyl-L-lysyl-D-alanyl-D-alanine + Undecaprenyl-diphospho-N-acetylmuramoyl--N-acetylglucosamine-L-ala-D-glu-meso-2-6-diaminopimeloyl-D-ala-D-ala + 4 ATP + H2O → generic peptidoglycan (mass) + Bactoprenyl diphosphate + 0.5 D-Alanine + 4 ADP + 4 Phosphate  (cytosol)

40. tetrapeptide L,D-carboxypeptidase
   L-alanine-D-glutamate-meso-2,6-diaminoheptanedioate-D-alanine + H2O ⇌ L-alanine-D-glutamate-meso-2,6-diaminoheptanedioate + D-Alanine  (cytosol)

41. UDP-N-acetylmuramate:L-alanyl-gamma-D-glutamyl-meso-diaminopimelate ligase
   ATP + UDP-MurNAc + L-alanine-D-glutamate-meso-2,6-diaminoheptanedioate ⇌ ADP + Phosphate + H+ + UDP-N-acetylmuramoyl-L-alanyl-D-gamma-glutamyl-meso-2-6-diaminopimelate  (cytosol)

42. undecaprenyl-diphosphate synthase
   (E,E,E,E,E,E,E,Z,Z) Decaprenyl diphosphate + Isopentenyldiphosphate ⇌ PPi + H+ + Bactoprenyl diphosphate  (cytosol)

43. Gram positive cell wall biosynthesis
   0.05 Teichoic acid + 1.5 generic peptidoglycan (mass) → Cell Wall polymer  (cytosol)

44. diacylglycerol kinase (n-C16:0), EC 2.7.1.107
   1,2-Diacyl-sn-glycerol dihexadecanoyl + ATP ⇌ 1,2-dihexadecanoyl-sn-glycerol 3-phosphate + ADP  (cytosol)

45. palmitoyl-1-acylglycerol-3-phosphate O-acyltransferase, EC 2.3.1.51
   Palmitoyl-CoA + 1-hexadecanoyl-sn-glycerol 3-phosphate ⇌ CoA + 1,2-dihexadecanoyl-sn-glycerol 3-phosphate  (cytosol)

46. CDP-Diacylglycerol pyrophostatase (n-C16:0), EC 3.6.1.26
   CDP-1,2-dihexadecanoylglycerol + H2O ⇌ CMP + H+ + 1,2-dihexadecanoyl-sn-glycerol 3-phosphate  (cytosol)

47. Glycerol-3-Phosphate: Acyl-Coa Acyltransferase (16:0), EC 2.3.1.15
   H+ + Glycerol-3-phosphate + Palmitoyl-CoA ⇌ 1-hexadecanoyl-sn-glycerol 3-phosphate + CoA  (cytosol)

48. acyl carrier protein synthase, mitochondrial
   H2O + CoA → Adenosine 3-5-bisphosphate + 2 H+ + Phosphopantetheine  (cytosol)

49. 3'(2'),5'-BISPHOSPHATE-NUCLEOTIDASE-RXN, EC 3.1.3.7
   Adenosine 3-5-bisphosphate + H2O → Phosphate + AMP  (cytosol)
   Genes: gva:HMPREF0424_0442 or dal:Dalk_2742 or kst:KSMBR1_2007

50. 5',5'''-P-1,P-4-tetraphosphate phosphorylase
   ADP + GTP + H+ ⇌ H2O + Phosphate + AppppA  (cytosol)

51. RNA transcription
   0.5 CTP + 0.5 UTP + 2 ATP + 0.5 GTP + H2O → RNA transcription + 2 ADP + 2 Phosphate + PPi  (cytosol)

52. Pyridoxal 5'-Phosphate Synthase (Glutamine Hydrolyzing), EC 4.3.3.6
   NH3 + ribose-5-phosphate + Glyceraldehyde3-phosphate → Pyridoxal phosphate + 4 H2O + Phosphate + H+  (cytosol)

53. rxn41598_c, EC 1.18.6.2
   12 Reduced-ferredoxins + 40 H2O + 40 ATP + N2 ⇌ 12 Oxidized-ferredoxins + 40 ADP + 40 Phosphate + 2 NH3 + 26 H+ + 3 H2  (cytosol)

54. Threonine dehydrogenase
   Acetyl-CoA + Glycine + H2 → CoA + L-Threonine  (cytosol)

55. Myristicoyl-CoA desaturase (n-C14:0CoA -> n-C14:1CoA)
   Myristoyl-CoA + NADPH + O2 + 2 H+ ⇌ 2 H2O + NADP + Tetradecenoyl-CoA  (cytosol)

56. Fatty acid oxidation (double bond on odd num. carbon), peroxisomal
   Tetradecenoyl-CoA + 6 H2O + 6 NAD + 5 O2 + 6 CoA ⇌ 6 NADH + 7 Acetyl-CoA + 5 H2O2 + 7 H+  (cytosol)

57. fatty acid oxidation (tetradecansoyl-CoA), peroxisomal
   Lignoceroyl-CoA + 3 H2O + 3 NAD + 3 O2 + 3 CoA ⇌ 3 NADH + 3 Acetyl-CoA + 3 H2O2 + 3 H+ + strcoa  (cytosol)

58. stearoyl-1-acylglycerol-3-phosphate O-acyltransferase, EC 2.3.1.51
   H+ + strcoa + 1-octadecanoyl-sn-glycerol 3-phosphate ⇌ CoA + 1,2-dioctadecanoyl-sn-glycerol 3-phosphate  (cytosol)

59. cardiolipin hydrolase (periplasm, n-C18:0)
   cardiolipin tetraoctadecanoyl + H2O ⇌ 1,2-dioctadecanoyl-sn-glycerol 3-phosphate + Phosphatidylglycerol dioctadecanoyl  (cytosol)

60. Lipid composition
   0.005 Phosphatidylglycerol dioctadecanoyl + 0.005 Phosphatidylglycerophosphate ditetradecanoyl + 0.005 Phosphatidylglycerophosphate dihexadecanoyl + 0.005 Diglucosyl-1,2 dipalmitoylglycerol + 0.005 Diglucosyl-1,2 dimyristoylglycerol + 0.005 Monoglucosyl-1,2 dipalmitoylglycerol + 0.005 Monoglucosyl-1,2 dimyristoylglycerol → Lipid  (cytosol)

61. cardiolipin synthase (periplasmic, n-C18:0)
   2 Phosphatidylglycerol dioctadecanoyl ⇌ cardiolipin tetraoctadecanoyl + Glycerol  (cytosol)

62. L-aspartate oxidase
   FAD + L-Aspartate + Glycerone-phosphate → Quinolinate + 2 H2O + Phosphate + H+ + FADH2  (cytosol)

63. Nicotinate Nucleotide Pyrophosphate Phosphoribosyltransferase Carboxylating
   H+ + 5 PRPP + 3 Quinolinate → 6 PPi + 13 CO + 3 Nicotinate ribonucleotide  (cytosol)

64. Phosphatidylglycerol synthase (n-C14:0), EC 2.7.8.5
   CDP-1,2-ditetradecanoylglycerol + Glycerol-3-phosphate ⇌ Phosphatidylglycerophosphate ditetradecanoyl + CMP  (cytosol)

65. Biotin synthase
   Dethiobiotin + H2O + ATP + 2 NAD + H2S → 2 NADH + PPi + AMP + 3 H+ + BIOT  (cytosol)

66. Phosphatidylglycerol synthase (n-C16:0), EC 2.7.8.5
   CDP-1,2-dihexadecanoylglycerol + Glycerol-3-phosphate ⇌ Phosphatidylglycerophosphate dihexadecanoyl + CMP  (cytosol)

67. Hydrogen selenide:NADP+ oxidoreductase, EC 1.8.1.2
   3 H2O + 3 NADPH + Selenide ⇌ 3 NADP + 10 H+ + Selenite  (cytosol)

68. Hydrogen-sulfide:ferredoxin oxidoreductase, EC 1.8.7.1
   3 H2O + Selenide + 6 Oxidizedferredoxin ⇌ 7 H+ + Selenite + 6 Reducedferredoxin  (cytosol)

69. Decaprenyl diphosphate synthase
   7 Isopentenyldiphosphate + Farnesyldiphosphate ⇌ (E,E,E,E,E,E,E,Z,Z) Decaprenyl diphosphate + 7 PPi + 7 H+  (cytosol)

70. aminopeptidase (pro-gly), EC 3.4.11.2
   L-Prolinylglycine + H2O → Glycine + 2 H+ + L-Proline  (cytosol)

71. (E)-Octaprenyl-Diphosphate:Isopentenyl-Diphosphate Octaprenyltranstransferase, EC 2.5.1.-, 2.5.1.84, 2.5.1.85
   Isopentenyldiphosphate + Farnesylfarnesylgeraniol → Solanesyl diphosphate + PPi + H+  (cytosol)

72. OPPSYN-RXN, EC 2.5.1.-
   Isopentenyldiphosphate + Solanesyl diphosphate → (2E,6E,10E,14E,18E,22E,26E,30E,34E)-3,7,11,15,19,23,27,31,35,39-decamethyltetraconta-2,6,10,14,18,22,26,30,34,38-decaen-1-yl diphosphate + PPi + H+  (cytosol)

73. undecaprenyl-diphosphate synthase
   Isopentenyldiphosphate + (2E,6E,10E,14E,18E,22E,26E,30E,34E)-3,7,11,15,19,23,27,31,35,39-decamethyltetraconta-2,6,10,14,18,22,26,30,34,38-decaen-1-yl diphosphate → PPi + H+ + Bactoprenyl diphosphate  (cytosol)

74. fatty-acid--CoA ligase (n-C24:0), peroxisomal
   ATP + CoA + tetracosanoate → Lignoceroyl-CoA + PPi + AMP + H+  (cytosol)

75. Teichoic acid biosynthesis
   N-Acetyl-beta-D-mannosaminyl-1,4-N-acetyl-D- glucosaminyldiphosphoundecaprenol + CDPglycerol → CMP + Teichoic acid  (cytosol)

76. CDP-Diacylglycerol pyrophostatase (n-C14:0), EC 3.6.1.26
   CDP-1,2-ditetradecanoylglycerol + H2O ⇌ CMP + H+ + 1,2-ditetradecanoyl-sn-glycerol 3-phosphate  (cytosol)

77. myristoyl-1-acylglycerol-3-phosphate O-acyltransferase, EC 2.3.1.51
   1-tetradecanoyl-sn-glycerol 3-phosphate + H+ + Myristoyl-CoA ⇌ 1,2-ditetradecanoyl-sn-glycerol 3-phosphate + CoA  (cytosol)

78. diacylglycerol kinase (n-C14:0), EC 2.7.1.107
   ATP + 1,2-Diacyl-sn-glycerol ditetradecanoyl ⇌ ADP + 1,2-ditetradecanoyl-sn-glycerol 3-phosphate  (cytosol)

79. Utp-Monosaccharide-1-Phosphate Uridylyltransferase, EC 2.7.7.64
   UTP + N-Acetyl-D-glucosamine1-phosphate ⇌ PPi + UDP-N-acetyl-D-mannosamine  (cytosol)

80. Sodium Pump, EC 3.6.3.9, 7.2.2.l
   H2O [extracellular] + ATP [cytosol] + 2 K+ [extracellular] + 3 Na+ [extracellular] ⇌ ADP [cytosol] + Phosphate [cytosol] + H+ [cytosol] + 2 K+ [cytosol] + 3 Na+ [cytosol]

81. palmitoyl-UDP-glucosyltransferase (monoglucosyl)
   UDP-glucose + 1,2-Diacyl-sn-glycerol dihexadecanoyl ⇌ UDP + Monoglucosyl-1,2 dipalmitoylglycerol  (cytosol)

82. palmitoyl-UDP-glucosyltransferase (diglucosyl)
   Monoglucosyl-1,2 dipalmitoylglycerol + UDP-glucose ⇌ Diglucosyl-1,2 dipalmitoylglycerol + UDP  (cytosol)

83. myristoyl-UDP-glucosyltransferase (monoglucosyl)
   1,2-Diacyl-sn-glycerol ditetradecanoyl + UDP-glucose ⇌ UDP + Monoglucosyl-1,2 dimyristoylglycerol  (cytosol)

84. myristoyl-UDP-glucosyltransferase (diglucosyl)
   Monoglucosyl-1,2 dimyristoylglycerol + UDP-glucose ⇌ Diglucosyl-1,2 dimyristoylglycerol + UDP  (cytosol)

85. UTP:Sedoheptulose 7-phosphate 1-phosphotransferase, EC 2.7.1.11
   UTP + Sedoheptulose7-phosphate ⇌ UDP + H+ + Sedoheptulose 1,7-bisphosphate  (cytosol)

86. ornithine carbamoyltransferase, EC 2.1.3.3
   Carbamoylphosphate + 2,5-Diaminopentanoate → Phosphate + H+ + Citrulline  (cytosol)

87. DNA replication
   dATP + 0.5 dCTP + TTP + 0.5 dGTP + 4 ATP + H2O → DNA replication + 4 ADP + 4 Phosphate + PPi  (cytosol)

88. myristoyl-glycerol-3-phosphate O-acyltransferase, EC 2.3.1.15
   Glycerol-3-phosphate + Myristoyl-CoA ⇌ CoA + 1-tetradecanoyl-sn-glycerol 3-phosphate  (cytosol)

Genes: gak:X907_0578, pmob:HG718_01310, abq:ABAZ39_06030, azt:TSH58p_03810, rpe:RPE_1761, geq:CG018_04705, gva:HMPREF0424_0913, lfb:C1X05_08485, gva:HMPREF0424_1294, gva:HMPREF0424_0609, gva:HMPREF0424_1179, lacy:A4V08_23345, now:GBF35_11770, noa:BKM31_32915, gva:HMPREF0424_0549, gva:HMPREF0424_0640, pfla:Pflav_073950, wsu:WS0344, mbu:Mbur_1899, cpaf:C6V80_04745, bmx:BMS_2753, pcay:FRD00_28285, gba:J421_2715, cth:Cthe_0605, lagl:BEN83_03485, aur:HMPREF9243_1865, gva:HMPREF0424_1043, gva:HMPREF0424_0462, gva:HMPREF0424_1199, gva:HMPREF0424_0442, dal:Dalk_2742, kst:KSMBR1_2007, gva:HMPREF0424_1119, bbf:BBB_0459, mro:MROS_1678, lagg:B0E33_10030, gva:HMPREF0424_1343, gva:HMPREF0424_0615, gva:HMPREF0424_0185, chu:CHU_2535